One subsystem of . (ModelSEED/MicrobiomeNotebooks), a genome-scale metabolic model of Acidaminococcus fermentans DSM 20731: 11 reactions and 20 genes.
The model file names no subsystems; reactions are grouped by the subsystem or pathway that their identifiers have in BiGG, VMH, KEGG or MetaCyc, so a group may be only a fragment of its pathway.

- ATP + Oxaloacetate -> ADP + CO2 + Phosphoenolpyruvate in the cytosol. ATP:oxaloacetate carboxy-lyase (transphosphorylating;phosphoenolpyruvate-forming) (EC 4.1.1.49), encoded by KEEIED_08050.
- ADP + Phosphoenolpyruvate + H+ -> ATP + Pyruvate in the cytosol. ATP:pyruvate 2-O-phosphotransferase (EC 2.7.1.40), encoded by KEEIED_01745 or KEEIED_02945.
- NAD + L-Lactate <-> NADH + Pyruvate + H+ in the cytosol. (S)-Lactate:NAD+ oxidoreductase (EC 1.1.1.27), encoded by KEEIED_03685 or KEEIED_05350 or KEEIED_07600 or KEEIED_07600.
- Pyruvate + TPP + H+ -> CO2 + 2-Hydroxyethyl-ThPP in the cytosol. pyruvate:thiamin diphosphate acetaldehydetransferase (decarboxylating) (EC 1.2.4.1, 2.2.1.6, 4.1.1.1), encoded by KEEIED_00815 or KEEIED_00845 or KEEIED_00820 or KEEIED_00840.
- CoA + Pyruvate + 2 Oxidizedferredoxin -> CO2 + Acetyl-CoA + H+ + 2 Reducedferredoxin in the cytosol. pyruvate:ferredoxin 2-oxidoreductase (CoA-acetylating) (EC 1.2.7.-, 1.2.7.1), encoded by KEEIED_00410 or KEEIED_00405 or KEEIED_00400.
- 2-Phospho-D-glycerate <-> H2O + Phosphoenolpyruvate in the cytosol. 2-phospho-D-glycerate hydro-lyase (phosphoenolpyruvate-forming) (EC 4.2.1.11), encoded by KEEIED_04895.
- NAD + Phosphate + Glyceraldehyde3-phosphate <-> NADH + H+ + 1,3-Bisphospho-D-glycerate in the cytosol. D-Glyceraldehyde-3-phosphate:NAD+ oxidoreductase(phosphorylating) (EC 1.2.1.12, 1.2.1.59), encoded by KEEIED_04880.
- ATP + 3-Phosphoglycerate <-> ADP + 1,3-Bisphospho-D-glycerate in the cytosol. ATP:3-phospho-D-glycerate 1-phosphotransferase (EC 2.7.2.3), encoded by KEEIED_04885.
- Glyceraldehyde3-phosphate <-> Glycerone-phosphate in the cytosol. D-glyceraldehyde-3-phosphate aldose-ketose-isomerase (EC 5.3.1.1), encoded by KEEIED_04885.
- 2-Phospho-D-glycerate <-> 3-Phosphoglycerate in the cytosol. 2-Phospho-D-glycerate 2,3-phosphomutase (EC 5.4.2.1, 5.4.2.11, 5.4.2.12), encoded by KEEIED_04745 or KEEIED_05090 or KEEIED_04890.
- NAD + Ethanol <-> NADH + H+ + Acetaldehyde in the cytosol. Ethanol:NAD+ oxidoreductase (EC 1.1.1.1, 1.1.1.71), encoded by KEEIED_00290.

Subsystem: Glycolysis / Gluconeogenesis